One subsystem of BC (cumbof/muODE), a genome-scale metabolic model of an organism or community that the file does not name: 42 reactions and 2 genes.

- ATP + D-Glucose -> H+ + ADP + D-glucose-6-phosphate in the cytosol. ATP:D-glucose 6-phosphotransferase (EC 2.7.1.1, 2.7.1.2), encoded by CP022412_2_220.
- Glucose-1-phosphate <-> D-glucose-6-phosphate in the cytosol. alpha-D-Glucose 1-phosphate 1,6-phosphomutase (EC 5.4.2.2), encoded by CP022412_2_3144.
- D-Glucose + ITP -> H+ + D-glucose-6-phosphate + IDP in the cytosol. ITP:D-glucose 6-phosphotransferase (EC 2.7.1.1, 2.7.1.2), encoded by CP022412_2_220.
- ATP + D-Fructose -> H+ + ADP + D-fructose-6-phosphate in the cytosol. ATP:D-fructose 6-phosphotransferase (EC 2.7.1.1, 2.7.1.2), encoded by CP022412_2_220.
- D-Fructose + ITP -> H+ + IDP + D-fructose-6-phosphate in the cytosol. ITP:D-fructose 6-phosphotransferase (EC 2.7.1.1, 2.7.1.2), encoded by CP022412_2_220.
- Ribose 1-phosphate <-> ribose-5-phosphate in the cytosol. D-Ribose 1,5-phosphomutase (EC 5.4.2.2), encoded by CP022412_2_3144.
- D-Glucose + dATP -> H+ + D-glucose-6-phosphate + dADP in the cytosol. dATP:D-glucose 6-phosphotransferase (EC 2.7.1.1, 2.7.1.2), encoded by CP022412_2_220.
- D-Fructose + dATP -> H+ + D-fructose-6-phosphate + dADP in the cytosol. dATP:D-fructose 6-phosphotransferase (EC 2.7.1.1, 2.7.1.2), encoded by CP022412_2_220.
- ATP + D-Mannose -> H+ + ADP + D-mannose-6-phosphate in the cytosol. ATP:D-mannose 6-phosphotransferase (EC 2.7.1.1, 2.7.1.2), encoded by CP022412_2_220.
- ITP + D-Mannose -> H+ + IDP + D-mannose-6-phosphate in the cytosol. ITP:D-mannose 6-phosphotransferase (EC 2.7.1.1, 2.7.1.2), encoded by CP022412_2_220.
- dATP + D-Mannose -> H+ + dADP + D-mannose-6-phosphate in the cytosol. dATP:D-mannose 6-phosphotransferase (EC 2.7.1.1, 2.7.1.2), encoded by CP022412_2_220.
- beta-D-Glucose + ATP -> H+ + ADP + beta-D-Glucose 6-phosphate in the cytosol. ATP:beta-D-glucose 6-phosphotransferase (EC 2.7.1.1, 2.7.1.2), encoded by CP022412_2_220.
- Glucose-1-phosphate <-> beta-D-Glucose 6-phosphate in the cytosol. alpha-D-glucose 1,6-phosphomutase (EC 5.4.2.2), encoded by CP022412_2_3144.
- ATP + GLUM -> H+ + ADP + D-Glucosamine phosphate in the cytosol. ATP:D-glucosamine 6-phosphotransferase (EC 2.7.1.1, 2.7.1.2), encoded by CP022412_2_220.
- ITP + GLUM -> H+ + IDP + D-Glucosamine phosphate in the cytosol. ITP:D-glucosamine 6-phosphotransferase (EC 2.7.1.1, 2.7.1.2), encoded by CP022412_2_220.
- dATP + GLUM -> H+ + D-Glucosamine phosphate + dADP in the cytosol. dATP:D-glucosamine 6-phosphotransferase (EC 2.7.1.1, 2.7.1.2), encoded by CP022412_2_220.
- ATP + D-Hexose -> ADP + D-Hexose 6-phosphate in the cytosol. ATP:D-hexose 6-phosphotransferase (EC 2.7.1.1, 2.7.1.2), encoded by CP022412_2_220.
- ITP + D-Hexose -> IDP + D-Hexose 6-phosphate in the cytosol. ITP:D-hexose 6-phosphotransferase (EC 2.7.1.1, 2.7.1.2), encoded by CP022412_2_220.
- dATP + D-Hexose -> dADP + D-Hexose 6-phosphate in the cytosol. dATP:D-hexose 6-phosphotransferase (EC 2.7.1.1, 2.7.1.2), encoded by CP022412_2_220.
- ATP + Sorbitol -> H+ + ADP + Sorbitol 6-phosphate in the cytosol. ATP:D-hexose 6-phosphotransferase (EC 2.7.1.1, 2.7.1.2), encoded by CP022412_2_220.
- ITP + Sorbitol -> H+ + IDP + Sorbitol 6-phosphate in the cytosol. ITP:D-hexose 6-phosphotransferase (EC 2.7.1.1, 2.7.1.2), encoded by CP022412_2_220.
- dATP + Sorbitol -> H+ + dADP + Sorbitol 6-phosphate in the cytosol. dATP:D-hexose 6-phosphotransferase (EC 2.7.1.1, 2.7.1.2), encoded by CP022412_2_220.
- alpha-D-Hexose 1-phosphate <-> alpha-D-Hexose 6-phosphate in the cytosol. alpha-D-Hexose 1-phosphate 1,6-phosphomutase (EC 5.4.2.2), encoded by CP022412_2_3144.
- ITP + ALPHA-D-GLUCOSE -> H+ + IDP + 6-O-phosphonato-alpha-D-glucopyranose in the cytosol. ITP:D-glucose 6-phosphotransferase (EC 2.7.1.1, 2.7.1.2), encoded by CP022412_2_220.
- beta-D-Glucose + ITP -> H+ + IDP + beta-D-Glucose 6-phosphate in the cytosol. ITP:D-glucose 6-phosphotransferase (EC 2.7.1.1, 2.7.1.2), encoded by CP022412_2_220.
- ATP + D-Fructose -> H+ + ADP + 6-O-phosphonato-beta-D-fructofuranose in the cytosol. ATP:D-fructose 6-phosphotransferase (EC 2.7.1.1, 2.7.1.2), encoded by CP022412_2_220.
- D-Fructose + ITP -> H+ + IDP + 6-O-phosphonato-beta-D-fructofuranose in the cytosol. ITP:D-fructose 6-phosphotransferase (EC 2.7.1.1, 2.7.1.2), encoded by CP022412_2_220.
- Ribose 1-phosphate <-> alpha-D-Ribose 5-phosphate in the cytosol. D-Ribose 1,5-phosphomutase (EC 5.4.2.2), encoded by CP022412_2_3144.
- dATP + ALPHA-D-GLUCOSE -> H+ + dADP + 6-O-phosphonato-alpha-D-glucopyranose in the cytosol. dATP:D-glucose 6-phosphotransferase (EC 2.7.1.1, 2.7.1.2), encoded by CP022412_2_220.
- beta-D-Glucose + dATP -> H+ + dADP + beta-D-Glucose 6-phosphate in the cytosol. dATP:D-glucose 6-phosphotransferase (EC 2.7.1.1, 2.7.1.2), encoded by CP022412_2_220.
- D-Fructose + dATP -> H+ + dADP + 6-O-phosphonato-beta-D-fructofuranose in the cytosol. dATP:D-fructose 6-phosphotransferase (EC 2.7.1.1, 2.7.1.2), encoded by CP022412_2_220.
- ATP + ALPHA-D-MANNOSE -> H+ + ADP + D-mannose-6-phosphate in the cytosol. ATP:D-mannose 6-phosphotransferase (EC 2.7.1.1, 2.7.1.2), encoded by CP022412_2_220.
- ATP + beta-D-Mannose -> H+ + ADP + D-mannose-6-phosphate in the cytosol. ATP:D-mannose 6-phosphotransferase (EC 2.7.1.1, 2.7.1.2), encoded by CP022412_2_220.
- ITP + ALPHA-D-MANNOSE -> H+ + IDP + D-mannose-6-phosphate in the cytosol. ITP:D-mannose 6-phosphotransferase (EC 2.7.1.1, 2.7.1.2), encoded by CP022412_2_220.
- ITP + beta-D-Mannose -> H+ + IDP + D-mannose-6-phosphate in the cytosol. ITP:D-mannose 6-phosphotransferase (EC 2.7.1.1, 2.7.1.2), encoded by CP022412_2_220.
- dATP + ALPHA-D-MANNOSE -> H+ + dADP + D-mannose-6-phosphate in the cytosol. dATP:D-mannose 6-phosphotransferase (EC 2.7.1.1, 2.7.1.2), encoded by CP022412_2_220.
- dATP + beta-D-Mannose -> H+ + dADP + D-mannose-6-phosphate in the cytosol. dATP:D-mannose 6-phosphotransferase (EC 2.7.1.1, 2.7.1.2), encoded by CP022412_2_220.
- ATP + ALPHA-D-GLUCOSE -> H+ + ADP + 6-O-phosphonato-alpha-D-glucopyranose in the cytosol. ATP:alpha-D-glucose 6-phosphotransferase (EC 2.7.1.1, 2.7.1.2), encoded by CP022412_2_220.
- ATP + beta-D-Glucosamine -> H+ + ADP + D-Glucosamine phosphate in the cytosol. ATP:D-glucosamine 6-phosphotransferase (EC 2.7.1.1, 2.7.1.2), encoded by CP022412_2_220.
- ITP + beta-D-Glucosamine -> H+ + IDP + D-Glucosamine phosphate in the cytosol. ITP:D-glucosamine 6-phosphotransferase (EC 2.7.1.1, 2.7.1.2), encoded by CP022412_2_220.
- dATP + beta-D-Glucosamine -> H+ + D-Glucosamine phosphate + dADP in the cytosol. dATP:D-glucosamine 6-phosphotransferase (EC 2.7.1.1, 2.7.1.2), encoded by CP022412_2_220.
- ATP + FRUCTOSE -> H+ + ADP + 6-O-phosphonato-beta-D-fructofuranose in the cytosol. ATP:D-fructose 6-phosphotransferase (EC 2.7.1.1, 2.7.1.2), encoded by CP022412_2_220.

Genes: CP022412_2_220, CP022412_2_3144

Subsystem: GDP-glucose biosynthesis